Pyrimidine metabolism in an organism or community that the file does not name
Subsystem of YK0001 (franciscozorrilla/melanie_screen_GEMs), a genome-scale metabolic model of an organism or community that the file does not name. It holds 5 reactions and 3 genes.
The model file names no subsystems; reactions are grouped by the subsystem or pathway that their identifiers have in BiGG, VMH, KEGG or MetaCyc, so a group may be only a fragment of its pathway.

1. DCMP deaminase (DCMPDA), EC 3.5.4.12
   DCMP + H+ + H2O <=> DUMP + Ammonium  (cytosol)
   Genes: NZ_CP059048_1_1041

2. DCTP deaminase (DCTPD2), EC 3.5.4.13
   CTP + H+ + H2O => Ammonium + UTP  (cytosol)

3. Pyrimidine-nucleoside phosphorylase (cytosine) (PYNP1), EC 2.4.2.2
   Cytosine + Alpha-D-Ribose 1-phosphate => Cytidine + Phosphate  (cytosol)
   Genes: NZ_CP059048_1_1375

4. ITP:cytidine 5'-phosphotransferase (ITCY), EC 2.7.1.48
   Cytidine + ITP => CMP + H+ + IDP  (cytosol)
   Genes: NZ_CP059048_1_1678

5. Uridine kinase (ITP:Uridine) (URIK3), EC 2.7.1.48
   ITP + Uridine => H+ + IDP + UMP  (cytosol)
   Genes: NZ_CP059048_1_1678

Genes: NZ_CP059048_1_1041, NZ_CP059048_1_1678, NZ_CP059048_1_1375